One carbon pool by folate in an organism or community that the file does not name
Subsystem of D. longicatena H1 (complicatedZ/CGP), a genome-scale metabolic model of an organism or community that the file does not name. It holds 10 reactions and 9 genes.
The model file names no subsystems; reactions are grouped by the subsystem or pathway that their identifiers have in BiGG, VMH, KEGG or MetaCyc, so a group may be only a fragment of its pathway.

1. 5-methyltetrahydrofolate:NADP+ oxidoreductase (rxn00910_c0), EC 1.5.1.20
   NADP + 5-Methyltetrahydrofolate <-> NADPH + H+ + 5-10-Methylenetetrahydrofolate  (cytosol)
   Genes: AJKBPMOI_01046

2. 5,10-methylenetetrahydrofolate:NADP+ oxidoreductase (rxn00907_c0), EC 1.5.1.5
   NADP + 5-10-Methylenetetrahydrofolate <-> NADPH + 5-10-Methenyltetrahydrofolate  (cytosol)
   Genes: AJKBPMOI_00542

3. 5,10-Methenyltetrahydrofolate 5-hydrolase(decyclizing) (rxn01211_c0), EC 3.5.4.9
   H2O + 5-10-Methenyltetrahydrofolate <-> H+ + 10-Formyltetrahydrofolate  (cytosol)
   Genes: AJKBPMOI_00542

4. 5-Formiminotetrahydrofolate ammonia-lyase (cyclizing) (rxn01654_c0), EC 4.3.1.4
   NH3 + 5-10-Methenyltetrahydrofolate -> 2 H+ + 5-Formiminotetrahydrofolate  (cytosol)
   Genes: AJKBPMOI_00541

5. rxn03005 (rxn03005_c0), EC 2.1.2.2
   2 H+ + Tetrahydrofolate + N-Formyl-GAR <-> H2O + 5-10-Methenyltetrahydrofolate + GAR  (cytosol)
   Genes: AJKBPMOI_00670

6. S-Aminomethyldihydrolipoylprotein:(6S)-tetrahydrofolate aminomethyltransferase (ammonia-forming) (rxn01652_c0), EC 2.1.2.10
   H2O + 5-10-Methenyltetrahydrofolate <-> H+ + 5-Formyltetrahydrofolate  (cytosol)
   Genes: AJKBPMOI_01444 or AJKBPMOI_00824

7. 5-Formyltetrahydrofolate cyclo-ligase (ADP-forming) (rxn01653_c0), EC 6.3.3.2
   ATP + 5-Formyltetrahydrofolate -> ADP + Phosphate + 5-10-Methenyltetrahydrofolate  (cytosol)
   Genes: AJKBPMOI_01162

8. Formate:tetrahydrofolate ligase (ADP-forming) (rxn00690_c0), EC 6.3.4.3
   ATP + Formate + Tetrahydrofolate -> ADP + Phosphate + 10-Formyltetrahydrofolate  (cytosol)
   Genes: AJKBPMOI_00040

9. 5,6,7,8-Tetrahydrofolate:NADP+ oxidoreductase (rxn00686_c0), EC 1.5.1.3
   NADP + Tetrahydrofolate <-> NADPH + H+ + Dihydrofolate  (cytosol)
   Genes: AJKBPMOI_01495

10. Dihydrofolate:NADP+ oxidoreductase (rxn01602_c0), EC 1.5.1.3
   NADP + Dihydrofolate <-> NADPH + H+ + Folate  (cytosol)
   Genes: AJKBPMOI_01495

Genes: AJKBPMOI_01046, AJKBPMOI_00542, AJKBPMOI_00541, AJKBPMOI_01162, AJKBPMOI_00040, AJKBPMOI_00670, AJKBPMOI_01444, AJKBPMOI_00824, AJKBPMOI_01495